One subsystem of 148942.549 (emmamglass/Bacterial_Pathogens_GENRE_Database), a genome-scale metabolic model of Streptococcus equi subsp. equi: 5 reactions and 8 genes.
The model file names no subsystems; reactions are grouped by the subsystem or pathway that their identifiers have in BiGG, VMH, KEGG or MetaCyc, so a group may be only a fragment of its pathway.
The model names genes by KEGG entries, such as sez:Sez_0124. These are probably homologs, not this organism's own genes.

reaction | equation | compartment | EC | gene rule | PMID
ATP:propanoate phosphotransferase | Propionate + ATP <=> Propionyl phosphate + ADP | cytosol | 2.7.2.1, 2.7.2.15 | sez:Sez_0124 or achr:C2U31_11105 | -
PTAALT-RXN | Propionyl-CoA + Phosphate <=> CoA + Propionyl phosphate | cytosol | 2.3.1.-, 2.3.1.222, 2.3.1.8 | seq:SZO_09240 | -
Acetoacetyl-CoA:acetate CoA-transferase | Acetate + Acetoacetyl-CoA <=> Acetyl-CoA + Acetoacetate | cytosol | 2.8.3.-, 2.8.3.8 | seq:SZO_05200 or sez:Sez_1435 | -
2-Hydroxybutyrate:NAD+ oxidoreductase | 2-Hydroxybutyrate + NAD <=> NADH + H+ + 2-Oxobutyrate | cytosol | 1.1.1.27 | sez:Sez_1022 | -
2-Oxobutanoate formate lyase | 2-Oxobutyrate + CoA <=> Formate + Propionyl-CoA | cytosol | 2.3.1.-, 2.3.1.54 | sezo:SeseC_02455 or seq:SZO_16510 | -

Subsystem: Propanoate metabolism